One subsystem of AGORA2 Staphylococcus aureus subsp aureus 21282, a genome-scale metabolic model of Staphylococcus aureus subsp aureus 21282, version 2.01: 3 reactions and 3 genes.

- L-arabinitol + NADP+ ⇌ L-arabinose + H+ + NADPH in the cytosol. L-arabinitol:NADP oxidoreductase (EC 1.1.1.21), encoded by SA21282_RS16265 or SA21282_RS05670.
- L-Ribulose 5-phosphate ⇌ L-Xylulose 5-phosphate in the cytosol. L-ribulose-5-phosphate 3-epimerase (EC 5.1.3.22, 5.-.-.-), encoded by 904753.3.170_38.peg.
- H2O + 2 NAD+ + UDPglucose ⇌ 3 H+ + 2 NADH + UDP-D-glucuronate in the cytosol. UDPglucoseNAD+ oxidoreductase (EC 1.1.1.22), no gene assigned.

Subsystem: Pentose and glucuronate interconversions